Pentose phosphate pathway in Bacteroides sp.
Subsystem of Bacteroides sp. 3_2_5 (cgj-tang/MAMBO_MCMC_run), a genome-scale metabolic model of Bacteroides sp.. It holds 14 reactions and 15 genes.
The model file names no subsystems; reactions are grouped by the subsystem or pathway that their identifiers have in BiGG, VMH, KEGG or MetaCyc, so a group may be only a fragment of its pathway.

1. 2-Deoxy-D-ribose-5-phosphate acetaldehyde-lyase, EC 4.1.2.4
   2-deoxy-D-ribose 5-phosphate(2-) <-> acetaldehyde + Glyceraldehyde 3-phosphate  (cytosol)
   Genes: 0000000.0.peg.1023 [g261]

2. 2-dehydro-3-deoxy-D-gluconate-6-phosphate, EC 4.1.2.14
   2-Dehydro-3-deoxy-D-gluconate 6-phosphate <-> Glyceraldehyde 3-phosphate + pyruvate  (cytosol)
   Genes: 457392.3.peg.3914 [g272]

3. transaldolase, EC 2.2.1.2
   Glyceraldehyde 3-phosphate + Sedoheptulose 7-phosphate <-> D-Erythrose 4-phosphate + D-Fructose 6-phosphate  (cytosol)
   Genes: 457392.3.peg.1964 [g651]

4. Sedoheptulose 1,7-bisphosphate D-glyceraldehyde-3-phosphate-lyase, EC 4.1.2.13
   Sedoheptulose 1,7-bisphosphate <-> Dihydroxyacetone phosphate + D-Erythrose 4-phosphate  (cytosol)
   Genes: 0000000.0.peg.1973 [g291] or 0000000.0.peg.2024 [g290]

5. transketolase, EC 2.2.1.1
   D-Erythrose 4-phosphate + D-xylulose 5-phosphate(2-) <-> D-Fructose 6-phosphate + Glyceraldehyde 3-phosphate  (cytosol)
   Genes: 457392.3.peg.59 [g677]

6. transketolase, EC 2.2.1.1
   alpha-D-Ribose 5-phosphate + D-xylulose 5-phosphate(2-) <-> Glyceraldehyde 3-phosphate + Sedoheptulose 7-phosphate  (cytosol)
   Genes: 457392.3.peg.59 [g677]

7. ATPSedoheptulose 7-phosphate 1-phosphotransferase, EC 2.7.1.11
   ATP + Sedoheptulose 7-phosphate -> ADP + proton + Sedoheptulose 1,7-bisphosphate  (cytosol)
   Genes: 0000000.0.peg.3027 [g552] or 0000000.0.peg.952 [g553]

8. glucose 6-phosphate dehydrogenase, EC 1.1.1.49
   D-Glucose 6-phosphate + Nicotinamide adenine dinucleotide phosphate <-> 6-phospho-D-glucono-1,5-lactone + proton + Nicotinamide adenine dinucleotide phosphate - reduced  (cytosol)
   Genes: 457392.3.peg.3715 [g321]

9. beta-D-Glucose-6-phosphateNADP+ 1-oxoreductase, EC 1.1.1.49
   beta-D-glucose 6-phosphate + Nicotinamide adenine dinucleotide phosphate <-> 6-phospho-D-glucono-1,5-lactone + proton + Nicotinamide adenine dinucleotide phosphate - reduced  (cytosol)
   Genes: 457392.3.peg.3715 [g321]

10. 6-phosphogluconolactonase, EC 3.1.1.31
   6-phospho-D-glucono-1,5-lactone + Water -> 6-Phospho-D-gluconate + proton  (cytosol)
   Genes: 457392.3.peg.3716 [g561]

11. phosphogluconate dehydrogenase, EC 1.1.1.44
   6-Phospho-D-gluconate + Nicotinamide adenine dinucleotide phosphate -> carbon dioxide + Nicotinamide adenine dinucleotide phosphate - reduced + D-ribulose 5-phosphate(2-)  (cytosol)
   Genes: 457392.3.peg.3714 [g364]

12. ribulose 5-phosphate 3-epimerase, EC 5.1.3.1
   D-ribulose 5-phosphate(2-) <-> D-xylulose 5-phosphate(2-)  (cytosol)
   Genes: 0000000.0.peg.3218 [g619]

13. ribose-5-phosphate isomerase, EC 5.3.1.6
   alpha-D-Ribose 5-phosphate <-> D-ribulose 5-phosphate(2-)  (cytosol)
   Genes: 457392.3.peg.2961 [g620] or 457392.3.peg.60 [g621]

14. alpha-D-Glucose 6-phosphate ketol-isomerase, EC 5.3.1.9
   D-Glucose 6-phosphate <-> beta-D-glucose 6-phosphate  (cytosol)
   Genes: 0000000.0.peg.3095 [g324]

Genes: 0000000.0.peg.1023, 457392.3.peg.3914, 0000000.0.peg.1973, 0000000.0.peg.2024, 457392.3.peg.3715, 0000000.0.peg.3095, 457392.3.peg.3714, 0000000.0.peg.3027, 0000000.0.peg.952, 457392.3.peg.3716, 0000000.0.peg.3218, 457392.3.peg.2961, 457392.3.peg.60, 457392.3.peg.1964, 457392.3.peg.59